pseudomodel (karthik1290/Metrec), a genome-scale metabolic model of Pseudomonas aeruginosa PAO1: subsystems with one or two reactions

Spermidine Metabolism
- 1,3-Diaminopropane + H2O + O2 => 3-aminopropanaldehyde + H+ + Hydrogen peroxide + Ammonium in the cytoplasm or cytosol. 1,3-diaminopropane oxidase, no gene assigned.

Pyoverdine synthesis
- L-2,4-Diaminobutanoate + 2-Oxoglutarate <=> L-Aspartate 4-semialdehyde + L-Glutamate in the cytoplasm or cytosol. L-2,4-diaminobutyrate:2-ketoglutarate 4-aminotransferase, PvdH, encoded by pvdH [PA2413].

Pentose and glucuronate interconversions
- NAD+ + 2-Deoxy-D-gluconate => H+ + NADH + 3-Dehydro-2-deoxy-D-gluconate in the cytoplasm or cytosol. 2-deoxy-D-gluconate 3-dehydrogenase, encoded by PA4079 or rhlG [PA3387] or PA4098 or atuG [PA2892].
- UDPglucose + alpha-D-Galactose 1-phosphate <=> D-Glucose 1-phosphate + UDPgalactose in the cytoplasm or cytosol. UDPglucose--hexose-1-phosphate uridylyltransferase (EC 2.7.7.12), encoded by galU [PA2023].

Central Metabolism
- H2O [cytoplasm or cytosol] + D-Glucono-1,5-lactone [extracellular or Extraorganism] <=> H+ [cytoplasm or cytosol] + D-Gluconate [extracellular or Extraorganism]. Gluconolactonase (EC 3.1.1.17), encoded by PA1293 or PA1740.
- D-Gluconate [extracellular or Extraorganism] + NADP+ [cytoplasm or cytosol] => H+ [cytoplasm or cytosol] + 2-Dehydro-D-gluconate [extracellular or Extraorganism] + NADPH [cytoplasm or cytosol]. 2-dehydro-D-gluconate reductase extracellular (NADPH) (irreversible) (EC 1.1.1.215), encoded by PA2264 and PA2265.

Fatty Acid Synthesis
- 0.5 O2 + Dodecanoyl-ACP (n-C12:0ACP) => 2-hydroxydodecanoyl-[acyl-carrier protein] in the cytoplasm or cytosol. S-2-hydroxylauroyl-ACP synthase, encoded by lpxO1 [PA4512] or lpxO2 [PA0936].
- 0.5 O2 + Myristoyl-ACP (n-C14:0ACP) => S-2-hydroxymyristoyl-[acyl-carrier protein] in the cytoplasm or cytosol. S-2-hydroxymyristoyl-ACP synthase, encoded by lpxO1 [PA4512] or lpxO2 [PA0936].

Ubiquinone biosynthesis
- 3-Demethylubiquinone-9 + S-Adenosyl-L-methionine <=> H+ + S-Adenosyl-L-homocysteine + ubiquinone-9 in the cytoplasm or cytosol. 3-demethylubiquinone-9 3-methyltransferase, encoded by ubiG [PA3171].

Fatty acid biosynthesis (path 2)
- 2 Acetyl-CoA => CoA + Acetoacetyl-CoA in the cytoplasm or cytosol. acetyl-CoA C-acetyltransferase (EC 2.3.1.9), encoded by atoB [PA2001].

Fatty Acid Metabolism
- 2 Acetyl-CoA <=> CoA + Acetoacetyl-CoA in the cytoplasm or cytosol. acetyl-CoA C-acetyltransferase (EC 2.3.1.9), encoded by atoB [PA2001].

Reductive carboxylate cycle (CO2 fixation)
- CoA + ATP + Acetate => Acetyl-CoA + AMP + Diphosphate in the cytoplasm or cytosol. acetyl-CoA synthetase (EC 6.2.1.1), encoded by PA2555 or acsB [PA4733] or acsA [PA0887].

Nucleotide Salvage Pathway
- ATP => Diphosphate + cAMP in the cytoplasm or cytosol. adenylate cyclase (EC 4.6.1.1), encoded by exoY [PA2191] or cyaB [PA3217] or cyaA [PA5272].

Sulfur metabolism
- O-Acetyl-L-homoserine + Methanethiol => H+ + Acetate + L-Methionine in the cytoplasm or cytosol. O-acetylhomoserine (thiol)-lyase (EC 4.2.99.10), encoded by metY [PA5025].
- Hydrogen sulfide + O-Succinyl-L-homoserine => L-Homocysteine + Succinate in the cytoplasm or cytosol. O-succinylhomoserine lyase (H2S) (EC 4.2.99.9), encoded by metZ [PA3107].

Purines, pyrimidines, nucleosides, and nucleotides
- CO2 + 5-amino-1-(5-phospho-D-ribosyl)imidazole <=> H+ + 5-amino-1-(5-phospho-D-ribosyl)imidazole-4-carboxylate in the cytoplasm or cytosol. phosphoribosylaminoimidazole carboxylase (EC 4.1.1.21), encoded by purE [PA5426] or purK [PA5425].

ethanol metabolism
- Ethanol + Ubiquinone-8 <=> Acetaldehyde + Ubiquinol-8 in the cytoplasm or cytosol. alcohol dehydrogenase (ethanol, ubq8), encoded by adhA [PA5427] or exaB [PA1983] or exaA [PA1982].

Cell wall / LPS / capsule
- H2O + N-Acetyl-D-muramoyl-L-alanine => L-Alanine + N-Acetyl-D-muramoate in the cytoplasm or cytosol. N-acetylmuramoyl-L-alanine amidase (EC 3.5.1.28), encoded by amiB [PA4947].
- Isopentenyl diphosphate + all-trans-Decaprenyl diphosphate => Diphosphate + Undecaprenyl diphosphate in the cytoplasm or cytosol. undecaprenyl-diphosphate synthase (EC 2.5.1.31), encoded by uppS [PA3652].

Transport of small molecules
- Arsenate + glutaredoxin (reduced) <=> Arsenite + glutaredoxin (disulfide) in the cytoplasm or cytosol. arsenate reductase, encoded by PA0950.

Asparagine metabolism
- H2O + ATP + L-Glutamine + L-Aspartate => H+ + L-Glutamate + AMP + Diphosphate + L-Asparagine in the cytoplasm or cytosol. asparagine synthase (glutamine-hydrolysing) (EC 6.3.5.4), encoded by phzH [PA0051] or PA2084 or PA3459.
- 2-Oxoglutarate + L-Aspartate <=> L-Glutamate + Oxaloacetate in the cytoplasm or cytosol. aspartate transaminase (EC 2.6.1.1), encoded by aruH [PA4976].

Porphyrin and chlorophyll metabolism
- H2O + ATP + Cobinamide <=> Phosphate + Diphosphate + Adenosyl cobinamide in the cytoplasm or cytosol. Cobinamide adenyltransferase (EC 2.5.1.17), encoded by cobO [PA1272].
- H+ + NADP+ + ferrodoxin (reduced form 4_2) <=> NADPH + ferrodoxin (oxidized form 4_2) in the cytoplasm or cytosol. ferredoxin-NADP reductase (EC 1.18.1.2), encoded by fpr [PA3397].

Terpenoid biosynthesis
- ATP + 4-(cytidine 5'-diphospho)-2-C-methyl-D-erythritol => H+ + ADP + 2-phospho-4-(cytidine 5'-diphospho)-2-C-methyl-D-erythritol in the cytoplasm or cytosol. 4-(cytidine 5'-diphospho)-2-C-methyl-D-erythritol kinase (EC 2.7.1.148), encoded by ipk [PA4669].

Aminophosphonate metabolism
- 1-Carboxyvinyl carboxyphosphonate + 0.5 H2 => CO2 + 3-(Hydrohydroxyphosphoryl)pyruvate in the cytoplasm or cytosol. carboxyphosphonoenolpyruvate phosphonomutase, encoded by prpB [PA0796].

Aminosugars metabolism
- 1-Carboxyvinyl carboxyphosphonate + 0.5 H2 => CO2 + 3-(Hydrohydroxyphosphoryl)pyruvate in the cytoplasm or cytosol. carboxyphosphonoenolpyruvate phosphonomutase, encoded by prpB [PA0796].

Alanine Metabolism
- H2O + FAD + D-Alanine => Ammonium + Pyruvate + FADH2 in the cytoplasm or cytosol. D-Amino acid dehydrogenase (EC 1.4.99.1), encoded by dadA [PA5304].

Enterochelin Biosynthesis
- H+ + ATP + 2,3-Dihydroxybenzoate <=> Diphosphate + (2,3-Dihydroxybenzoyl)adenylate in the cytoplasm or cytosol. 2,3-dihydroxybenzoate adenylate synthase (EC 2.7.7.58), no gene assigned.
- 3 (2,3-Dihydroxybenzoyl)adenylate + 3 L-seryl-AMP => 9 H+ + 6 AMP + Enterochelin in the cytoplasm or cytosol. enterochelin synthase, encoded by pcpS [PA1165].

Nucleotide biosynthesis and metabolism
- H2O + 5,6-dihydrouracil <=> H+ + N-Carbamoyl-beta-alanine in the cytoplasm or cytosol. dihydropyrimidinase, encoded by dht [PA0441].

Glyoxylate and dicarboxylate metabolism
- NAD+ + Formate => NADH + CO2 in the cytoplasm or cytosol. formate dehydrogenase (EC 1.2.1.2), encoded by fdnI [PA4810] and fdnH [PA4811] and fdnG [PA4812].
- H+ + 2 Glyoxylate => CO2 + 2-Hydroxy-3-oxopropanoate in the cytoplasm or cytosol. glyoxalate carboligase (EC 4.1.1.47), encoded by gcl [PA1502].

Translation, post-translational modification, degradation
- H2O + N-Formyl-L-methionine => L-Methionine + Formate in the cytoplasm or cytosol. formylmethionine deformylase (EC 3.5.1.31), encoded by PA1122.
- L-Methionine S-oxide + Reduced thioredoxin => H2O + L-Methionine in the cytoplasm or cytosol. L-methionine-S-oxide reductase (trdrd) (EC 1.8.4.13, 1.8.4.14), encoded by msrA [PA5018].

Glycolysis / Gluconeogenesis
- H2O + NADP+ + Glyceraldehyde 3-phosphate => 2 H+ + NADPH + 3-Phospho-D-glycerate in the cytoplasm or cytosol. glyceraldehyde-3-phosphate dehydrogenase (NADP) (EC 1.2.1.9), encoded by PA3001 or PA2323.
- NAD+ + Dihydrolipoamide => H+ + NADH + Lipoamide in the cytoplasm or cytosol. pyruvate dehydrogenase (dihydrolipoamide dehydrogenase) (EC 1.8.1.4), encoded by lpdG [PA1587].

Glycogen biosynthesis
- H+ + ATP + D-Glucose 1-phosphate => Diphosphate + ADPglucose in the cytoplasm or cytosol. glucose-1-phosphate adenylyltransferase (EC 2.7.7.27), no gene assigned.

Glutamate Metabolism
- H2O + L-Glutamine => Ammonium + L-Glutamate in the cytoplasm or cytosol. glutaminase (EC 3.5.1.2), encoded by PA1638.

Choline, betaine and methionine metabolism
- L-Homocysteine + Glycine betaine <=> L-Methionine + N,N-Dimethylglycine in the cytoplasm or cytosol. glycine betaine transmethylase, encoded by gbt [PA3082].

Thiamine metabolism
- H2O + O2 + Glycine => Hydrogen peroxide + Ammonium + Glyoxylate in the cytoplasm or cytosol. glycine oxidase (EC 1.4.3.19, 1.4.3.3), encoded by PA4548 or PA5309 or PA2776 or PA1267 or PA1918 or PA1028 or hcnC [PA2195] or PA3424 or PA5145 or dauA [PA3863] or PA1567 or PA1489 or PA0534 or PA3456 or PA1565.

Phospholipid degradation
- H2O + sn-Glycero-3-phosphocholine => sn-Glycerol 3-phosphate + H+ + Choline in the cytoplasm or cytosol. Glycerophosphodiester phosphodiesterase (sn-Glycero-3-phosphocholine) (EC 3.1.4.46), encoded by glpQ [PA0347].
- H2O + sn-Glycero-3-phosphoethanolamine => sn-Glycerol 3-phosphate + H+ + Ethanolamine in the cytoplasm or cytosol. Glycerophosphodiester phosphodiesterase (Glycerophosphoethanolamine) (EC 3.1.4.46), encoded by glpQ [PA0347].

spontaneous
- H2O + CO2 <=> H+ + Bicarbonate in the cytoplasm or cytosol. carbonate dehydratase (HCO3 equilibration reaction) (EC 4.2.1.1), encoded by cynT [PA2053].
- H+ + Ammonium hydroxide <=> H2O + Ammonium in the cytoplasm or cytosol. NH4OH dissociation, no gene assigned.

Regulatory functions
- H2O + L-Histidinol phosphate => Phosphate + L-Histidinol in the cytoplasm or cytosol. histidinol-phosphatase (EC 3.1.3.15), encoded by PA1616 or PA0006.

Acyclic isoprenoid and branched-chain amino acids catabolism
- Hydroxymethylglutaryl-CoA => Acetoacetate + Acetyl-CoA in the cytoplasm or cytosol. hydroxymethylglutaryl-CoA lyase (EC 4.1.3.4), encoded by liuE [PA2011].

Quinone Biosynthesis
- H2O + Isochorismate => Pyruvate + 2,3-Dihydro-2,3-dihydroxybenzoate in the cytoplasm or cytosol. isochorismatase (EC 3.3.2.1), encoded by phzD2 [PA1902] or phzD1 [PA4213].

Pantothenate and CoA biosynthesis
- 2-Oxoglutarate + L-Leucine => L-Glutamate + 4-Methyl-2-oxopentanoate in the cytoplasm or cytosol. leucine transaminase (EC 2.6.1.42), encoded by ilvE [PA5013].
- 2-Oxoglutarate + L-Valine <=> L-Glutamate + 3-Methyl-2-oxobutanoate in the cytoplasm or cytosol. valine transaminase (EC 2.6.1.42), encoded by ilvE [PA5013].

Lysine biosynthesis
- ATP + L-Lysine + tRNA(Lys) => AMP + Diphosphate + L-Lysine-tRNA (Lys) in the cytoplasm or cytosol. Lysyl-tRNA synthetase (EC 6.1.1.6), encoded by lysS [PA3700].

Biosynthesis of steroids
- H+ + NADPH + Ubiquinone-8 => NADP+ + Ubiquinol-8 in the cytoplasm or cytosol. NADPH quinone oxidoreductase, encoded by PA4975.

Nicotinate and nicotinamide metabolism
- H2O + ATP + L-Glutamine + Deamino-NAD+ => H+ + NAD+ + L-Glutamate + AMP + Diphosphate in the cytoplasm or cytosol. NAD synthase (EC 6.3.5.1), encoded by nadE [PA4920].

Dentrification
- 2 H+ [cytoplasm or cytosol] + Ubiquinol-8 [cytoplasm or cytosol] + Nitrate [cytoplasm or cytosol] => H2O [cytoplasm or cytosol] + Nitrite [cytoplasm or cytosol] + 2 H+ [extracellular or Extraorganism] + Ubiquinone-8 [cytoplasm or cytosol]. Nitrate reductase (Ubiquinol-8) (EC 1.7.99.4), encoded by napA [PA1174] or narJ [PA3873] or narG [PA3875] or narI [PA3872] or narH [PA3874].

Denitrification
- Ubiquinol-8 + 2 Nitric oxide => H2O + Ubiquinone-8 + Nitrous oxide in the cytoplasm or cytosol. nitric-oxide reductase, encoded by norB [PA0524] or norC [PA0523].

Transport and binding proteins
- H+ + Oxaloacetate => CO2 + Pyruvate in the cytoplasm or cytosol. oxaloacetate decarboxylase;, encoded by PA5435.

Biosynthesis of cofactors
- O2 + 2 H+ + NADH + Precorrin 3 A <=> H2O + NAD+ + Precorrin 3B in the cytoplasm or cytosol. precorrin-3B synthase, encoded by cysI [PA1838] or PA2906 or PA4130.

Lipopolysaccharide biosynthesis,
- Pseudomonas aeruginosa LPS core + KDO2-lipidA + Rha-(a1,2)-Rha-(a1,3)-Rha-(a1,3)-Rha-(a1,3)-N-acetylglucosamine pyrophosphorylundecaprenol => Pseudomonas aeruginosa A-band lipopolysaccharide + Undecaprenyl diphosphate in the cytoplasm or cytosol. Pseudomonas aeruginosa LPS A-band synthesis, no gene assigned.
- Man(2NAc3N)(3,-CH3C=NH)A-(beta1,4)-Man(2NAc3NAc)A-(beta1,3)-Fuc2NAc-PP-Undecaprenyl + Pseudomonas aeruginosa LPS core + KDO2-lipidA => Undecaprenyl diphosphate + Pseudomonas aeruginosa B-band lipopolysaccharide in the cytoplasm or cytosol. Pseudomonas aeruginosa LPS B band synthesis, encoded by wzy [PA3154] or wzz [PA3160] or wzx [PA3153].

Benzoate Degradation
- Succinyl-CoA + 3-Oxoadipate <=> 3-Oxoadipyl-CoA + Succinate in the cytoplasm or cytosol. 3-oxoadipate CoA-transferase (EC 2.8.3.6), encoded by dhcA [PA1999] or dhcB [PA2000].

Pentose phosphate pathway
- H+ + NADPH + 6-Phospho-2-dehydro-D-gluconate => NADP+ + 6-Phospho-D-gluconate in the cytoplasm or cytosol. Phosphogluconate 2-dehydrogenase (EC 1.1.1.43), encoded by PA2263.

Pentose phosphate cycle
- Ubiquinone-8 + D-Glucose => Ubiquinol-8 + D-Glucono-1,5-lactone in the cytoplasm or cytosol. quinoprotein glucose dehydrogenase, encoded by gcd [PA2290].

Vitamin B6 metabolism
- NAD+ + O-Phospho-4-hydroxy-L-threonine => H+ + NADH + 2-Amino-3-oxo-4-phosphonooxybutyrate in the cytoplasm or cytosol. NAD-dependent threonine 4-phosphate dehydrogenase (EC 1.1.1.262), encoded by pdxA [PA0593].

One carbon pool by folate
- Acetaldehyde + Glycine => L-Threonine in the cytoplasm or cytosol. glycine hydroxymethyltransferase, encoded by glyA1 [PA5415] or glyA3 [PA4602] or glyA2 [PA2444].

Cyanoamino acid metabolism
- Acetaldehyde + Glycine => L-Threonine in the cytoplasm or cytosol. glycine hydroxymethyltransferase, encoded by glyA1 [PA5415] or glyA3 [PA4602] or glyA2 [PA2444].

Histidine metabolism
- H2O + dTTP => H+ + Phosphate + dTDP in the cytoplasm or cytosol. thymidine-triphosphatase irreversible (EC 3.6.1.39), encoded by hisE [PA5067].

Tyrosine, Tryptophan, and Phenylalanine Metabolism
- 2-Oxoglutarate + L-Tyrosine <=> L-Glutamate + 3-(4-Hydroxyphenyl)pyruvate in the cytoplasm or cytosol. tyrosine transaminase (EC 2.6.1.5), encoded by PA2897 or PA2032 or PA4132 or PA3798 or PA3659 or PA4722 or PA2828.

Peptideglycan biosynthesis
- H2O + Undecaprenyl diphosphate => H+ + Phosphate + Undecaprenyl phosphate in the cytoplasm or cytosol. undecaprenyl-diphosphatase (EC 3.6.1.27), encoded by bacA [PA1959].

colanic acid synthesis
- H2O + 2 NAD+ + UDPglucose <=> 3 H+ + 2 NADH + UDP-D-glucuronate in the cytoplasm or cytosol. UDPglucose 6-dehydrogenase (EC 1.1.1.22), encoded by algD [PA3540] or PA3559 or PA2022.

Galactose metabolism
- UDPglucose + alpha-D-Galactose 1-phosphate <=> D-Glucose 1-phosphate + UDPgalactose in the cytoplasm or cytosol. UDPglucose--hexose-1-phosphate uridylyltransferase (EC 2.7.7.12), encoded by galU [PA2023].

Nucleotide sugars metabolism
- UDPglucose + alpha-D-Galactose 1-phosphate <=> D-Glucose 1-phosphate + UDPgalactose in the cytoplasm or cytosol. UDPglucose--hexose-1-phosphate uridylyltransferase (EC 2.7.7.12), encoded by galU [PA2023].

Pyrimidine metabolism
- alpha-D-Ribose 5-phosphate + Uracil <=> H2O + Pseudouridine 5'-phosphate in the cytoplasm or cytosol. yUMP synthetase (EC 4.2.1.70), encoded by rluC [PA2975] or truB [PA4742] or rluD [PA4544] or truA [PA3114] or rluA [PA3246].